Diaphorobacter-nitroreducens (paromita98/RECONSTRUCTION-OF-GENOME-SCALE-METABOLIC-MODEL): Exchange and demand reactions
Organism: Diaphorobacter nitroreducens
172 reactions.

Boundary reactions, extracellular space, both ways: H2O; Phosphate; Mn2+; Zn2+; Sulfate; Co2+; Nitrate; fe3; H+; Na+; NH3; Ca2+; Cu2+; Fe2+; K+; Molybdate; Cl-; Mg; CO2; O2.
Boundary reactions, extracellular space, leaves the system: NO; Nitrite; L-Glutamate; D-Glucose; Heme; L-Lysine; L-Aspartate; L-Arginine; L-Glutamine; Ornithine; Choline; D-Ribose; L-Leucine; Galactose; Putrescine; L-Histidine; L-Proline; Xylose; L-Valine; L-Threonine; Maltose; L-Arabinose; Ni2+; Spermidine; H2S2O3; L-Isoleucine; BET; Ferrichrome; Uracil; Cytidine; Uridine; XAN; L-Malate; Citrate; L-Methionine; Riboflavin; L-Cysteine; Pyruvate; Glycolate; Acetate; Arsenite; Cd2+; chromate; Formate; D-Fructose; Fumarate; GLUM; GLCN; L-Inositol; LACT; L-Lactate; Amylotriose; PPi; Puromycin; L-Rhamnose; Succinate; Xanthosine; L-Fucose; L-Alanine; L-Asparagine; Cyanate; Deoxyguanosine; D-Lactate; Deoxyuridine; Decanoate; ddca; Myristic acid; tetradecenoate; Palmitate; hexadecenoate; ocdca; octadecenoate; Hexanoate; octanoate; D-Galactonate; Hg2+; Maltotetraose; Thiamin; Pb; D-Arabinose; CoA; Maltoheptaose; TRHL; Glycine; L-Serine; Maltodextrin; Nicotinamide; Benzoate; Taurine; Itaconate; Cytochrome c3+; Ubiquinol-8; Cytochrome c2+; Ubiquinone-8; NADP; mql7; Menaquinone 7; methymenaquinol 7; methylmenaquinone 7; Arsenate; GABA; D-Mannose; D-Mannitol; Stachyose; Oxalate; Deoxycholate; beta-Lactose; Lacto-N-biose; Cholate; (5beta,7alpha,12alpha)-7,12-dihydroxy-3-oxocholan-24-oate; (3beta,5beta,7alpha,12alpha)-3,7,12-trihydroxycholan-24-oate; 5-Methylthio-D-ribose; Propionate; Urea; (R)-1,2-Propanediol; 1,2-Propanediol; Acetaldehyde; HCN; DMSO; Methyl sulfide; Ethanol; Formaldehyde; D-Glyceraldehyde; H2O2; H2S; H2; indol; Nitrous oxide; Propanal; (CH3)3NO; MTTL; Methane; CO; Methanol; N2; hn; n-Butanol; Acetone; 1,3-Propanediol; Butyrate; 3-(1H-indol-3-yl)propanoate; Phenylpropanoate; Phloretate; L-Tyrosine; Inosine; 4-Hydroxyphenylacetate; S-Adenosyl-L-methionine; 2-Oxoglutarate; Adenosine; Guanosine.
Boundary reactions, cytosol, leaves the system: p-Cresol; Biomass.